One subsystem of Lactobacillus pobuzihii strain NBRC 103219 (Tjmoutinho/Lactobacillus), a genome-scale metabolic model of Ligilactobacillus pobuzihii: 4 reactions and 6 genes.
The model file names no subsystems; reactions are grouped by the subsystem or pathway that their identifiers have in BiGG, VMH, KEGG or MetaCyc, so a group may be only a fragment of its pathway.

1. dTDPglucose 4,6-hydro-lyase, EC 4.2.1.46
   dTDPglucose => H2O + dTDP-4-oxo-6-deoxy-D-glucose  (cytosol)
   Genes: 449659_._4_._peg_._420

2. 1D-myo-Inositol 3-phosphate phosphohydrolase, EC 3.1.3.25
   H2O + Inositol 3-phosphate => Phosphate + L-Inositol  (cytosol)
   Genes: 449659_._4_._peg_._1286

3. ATP:streptomycin 6-phosphotransferase, EC 2.7.1.72
   ATP + Streptomycin <=> ADP + Streptomycin 6-phosphate  (cytosol)
   Genes: 449659_._4_._peg_._1084 or 449659_._4_._peg_._1739 or 449659_._4_._peg_._707

4. ATP:D-glucose 6-phosphotransferase, EC 2.7.1.1, 2.7.1.2
   ATP + D-Glucose <=> ADP + H+ + D-glucose-6-phosphate  (cytosol)
   Genes: 449659_._4_._peg_._40

Subsystem: Streptomycin biosynthesis